blankName (saracardoso/Metabolic_Models): Glycosphingolipid metabolism
Organism: Homo sapiens
21 reactions and 78 genes.

1. MAR00787, EC 3.2.1.45
   glucosylceramide pool + H2O → ceramide pool + glucose  (lysosome)
   Genes: GBA1 or SAPCD1 Closed in the default model.

2. MAR00794, EC 3.1.6.2
   dehydroepiandrosterone sulfate + H2O → dehydroepiandrosterone + H+ + sulfate  (cytosol)
   Genes: STS Closed in the default model.

3. MAR00797, EC 3.1.4.12
   H2O + SM pool → ceramide pool + H+ + phosphocholine  (lysosome)
   Genes: SMPD3 or SMPD2 or SMPD4 or SMPD1 or ENPP7 Closed in the default model.

4. MAR00808, EC 3.2.1.52
   globoside + H2O → globotriaosylceramide + N-acetylgalactosamine  (lysosome)
   Genes: HEXB or HEXD or HEXA Closed in the default model.

5. MAR00804, EC 3.2.1.52
   globotriaosylceramide + H2O → galactose + LacCer pool  (lysosome)
   Genes: HEXB or HEXD or HEXA Closed in the default model.

6. MAR00832, EC 3.2.1.23
   GM1 + H2O → galactose + GM2  (lysosome)
   Genes: LCT and GLB1L and GLB1 and TMPPE Closed in the default model.

7. MAR00835
   GM2 + GM2A → GM2A-GM2  (lysosome)
   Genes: GM2A Closed in the default model.

8. MAR00836, EC 3.2.1.52
   GM2A-GM2 + H2O → GM2A + GM3 + N-acetylgalactosamine  (lysosome)
   Genes: HEXB or HEXD or HEXA Closed in the default model.

9. MAR00826, EC 3.2.1.18
   GM3 + H2O → LacCer pool + N-acetylneuraminate  (lysosome)
   Genes: NEU2 or NEU3 or NEU4 or NEU1 Closed in the default model.

10. MAR00914, EC 3.2.1.46
   H2O + psychosine → galactose + sphingosine  (lysosome)
   Genes: GALC
   Evidence: PMID 8281145 Closed in the default model.

11. MAR00919, EC 2.4.1.45
   ceramide pool + UDP-galactose → D-galactosyl-N-acylsphingosine + H+ + UDP  (cytosol)
   Genes: UGT8
   Evidence: PMID 9125199, 423891, 423891, 423891, 9125199, 9125199 Closed in the default model.

12. MAR00924, EC 2.4.1.-
   D-galactosyl-N-acylsphingosine + UDP-galactose → digalactosylceramide + H+ + UDP  (cytosol)
   Genes: GLT8D1 or B4GALT7 or PIGV or PIGB or POMGNT1 or B4GALT1 or UGGT2 or GALNTL5 or GALNT7 or B4GALT2 or A4GNT or B4GALT6 or PIGZ or GLT8D2 or B4GALT4 or GCNT7 or STT3A or UGGT1 or B4GALNT3 or PIGM or OGT or GBGT1 or B3GNT7 or B4GALT5 or B4GALT3 or B3GALT2 or B3GALNT2 or POGLUT1 or STT3B or B4GALNT2 or MGAT5B or B3GNT2 or B3GALT1 or FUT9 or POFUT3 or QTGAL or B3GNT4 or B3GNT5 or B3GNT8 or B3GNT3 or FUT7 or B4GALNT4 or B3GALT5 or B3GLCT or ALG1L1P or FUT4 or POFUT4 or B3GNT6 or GLT6D1 or MGAT4D or B3GNT9 or ALG1L2
   Evidence: PMID 7930586, 7930586, 7930586

13. MAR00920, EC 2.4.1.45
   ceramide pool + UDP-galactose → D-galactosyl-N-acylsphingosine + H+ + UDP  (Golgi apparatus)
   Genes: UGT8
   Evidence: PMID 9125199, 423891, 423891, 423891, 9125199, 9125199 Closed in the default model.

14. MAR00925, EC 2.4.1.-
   D-galactosyl-N-acylsphingosine + UDP-galactose → digalactosylceramide + H+ + UDP  (Golgi apparatus)
   Genes: GLT8D1 or B4GALT7 or PIGV or PIGB or POMGNT1 or B4GALT1 or UGGT2 or GALNTL5 or GALNT7 or B4GALT2 or A4GNT or B4GALT6 or PIGZ or GLT8D2 or B4GALT4 or GCNT7 or STT3A or UGGT1 or B4GALNT3 or PIGM or OGT or GBGT1 or B3GNT7 or B4GALT5 or B4GALT3 or B3GALT2 or B3GALNT2 or POGLUT1 or STT3B or B4GALNT2 or MGAT5B or B3GNT2 or B3GALT1 or FUT9 or POFUT3 or QTGAL or B3GNT4 or B3GNT5 or B3GNT8 or B3GNT3 or FUT7 or B4GALNT4 or B3GALT5 or B3GLCT or ALG1L1P or FUT4 or POFUT4 or B3GNT6 or GLT6D1 or MGAT4D or B3GNT9 or ALG1L2
   Evidence: PMID 7930586, 7930586, 7930586 Closed in the default model.

15. MAR00921, EC 2.4.1.45
   ceramide pool + UDP-galactose → D-galactosyl-N-acylsphingosine + H+ + UDP  (endoplasmic reticulum)
   Genes: UGT8
   Evidence: PMID 9125199, 423891, 423891, 423891, 9125199, 9125199 Closed in the default model.

16. MAR00926, EC 2.4.1.-
   glucosylceramide pool + UDP-galactose → H+ + LacCer pool + UDP  (cytosol)
   Genes: GLT8D1 or B4GALT7 or PIGV or PIGB or POMGNT1 or B4GALT1 or UGGT2 or GALNTL5 or GALNT7 or B4GALT2 or A4GNT or B4GALT6 or PIGZ or GLT8D2 or B4GALT4 or GCNT7 or STT3A or UGGT1 or B4GALNT3 or PIGM or OGT or GBGT1 or B3GNT7 or B4GALT5 or B4GALT3 or B3GALT2 or B3GALNT2 or POGLUT1 or STT3B or B4GALNT2 or MGAT5B or B3GNT2 or B3GALT1 or FUT9 or POFUT3 or QTGAL or B3GNT4 or B3GNT5 or B3GNT8 or B3GNT3 or FUT7 or B4GALNT4 or B3GALT5 or B3GLCT or ALG1L1P or FUT4 or POFUT4 or B3GNT6 or GLT6D1 or MGAT4D or B3GNT9 or ALG1L2
   Evidence: PMID 11172001, 11172001, 11172001 Closed in the default model.

17. N-Acylsphingosine Galactosyltransferase (MAR03248), EC 2.4.1.47
   UDP-galactose + ceramide pool → H+ + UDP + D-galactosyl-N-acylsphingosine  (extracellular)
   Evidence: PMID 423891, 9125199 Closed in the default model.

18. N-Acylsphingosine Galactosyltransferase (MAR03249), EC 2.4.1.47
   UDP-galactose + ceramide pool → H+ + UDP + D-galactosyl-N-acylsphingosine  (nucleus)
   Evidence: PMID 423891, 9125199 Closed in the default model.

19. MAR00790, EC 3.1.6.8
   H2O + sulfatide → D-galactosyl-N-acylsphingosine + H+ + sulfate  (lysosome)
   Genes: ARSD or ARSA or ARSL Closed in the default model.

20. MAR00792, EC 2.8.2.11
   D-galactosyl-N-acylsphingosine + PAPS → H+ + PAP + sulfatide  (lysosome)
   Genes: GAL3ST1 Closed in the default model.

21. MAR00793, EC 3.2.1.46
   D-galactosyl-N-acylsphingosine + H2O → ceramide pool + glucose  (lysosome)
   Genes: GALC Closed in the default model.